# Selenocompound metabolism - Staphylococcus aureus subsp. aureus ST228/10497 (MRSA)
KEGG pathway sauj00450
Organism: Staphylococcus aureus subsp. aureus ST228/10497 (MRSA) (Prokaryotes > Bacteria > Bacilli > Staphylococcus)
Derived from the reference map by orthology, which does not show that the pathway is active here.
Class: Metabolism > Metabolism of other amino acids

Reactions:
* L-Selenocysteine => L-Alanine + Hydrogen selenide. L-Selenocysteine + Reduced acceptor <=> Hydrogen selenide + L-Alanine + Acceptor (R03599, EC 4.4.1.16). Catalysed by cysteine desulfurase / selenocysteine lyase: sufS (SAI2T2_1006430).
* L-Selenocysteine => L-Selenocystathionine. O-Phosphorylhomoserine + L-Selenocysteine <=> L-Selenocystathionine + Orthophosphate (R04944, EC 2.5.1.48). Catalysed by cystathionine gamma-synthase: SAI2T2_1002770.
* L-Selenocystathionine => Selenohomocysteine. L-Selenocystathionine + H2O <=> Selenohomocysteine + Ammonia + Pyruvate (R04941, EC 4.4.1.13). Catalysed by cysteine-S-conjugate beta-lyase: SAI2T2_1002760.
* Selenohomocysteine => L-Selenomethionine. Selenohomocysteine + 5-Methyltetrahydropteroyltri-L-glutamate <=> L-Selenomethionine + Tetrahydropteroyltri-L-glutamate (R09365, EC 2.1.1.13, 2.1.1.14). Catalysed by 5-methyltetrahydropteroyltriglutamate--homocysteine methyltransferase: metE (SAI2T2_1002740); methionine synthase / methylenetetrahydrofolate reductase (NADH): SAI2T2_1002750.
* L-Selenomethionine => Selenomethionyl-tRNA(Met). ATP + L-Selenomethionine + tRNA(Met) <=> AMP + Diphosphate + Selenomethionyl-tRNA(Met) (R04773, EC 6.1.1.10). Catalysed by methionyl-tRNA synthetase: metS (SAI2T2_1003640).
* L-Selenocysteine => L-Selenocystathionine. O-Succinyl-L-homoserine + L-Selenocysteine <=> L-Selenocystathionine + Succinate (R04946, EC 2.5.1.48). Catalysed by cystathionine gamma-synthase: SAI2T2_1002770.
* Selenite => Hydrogen selenide. Hydrogen selenide + 3 NADP+ + 3 H2O <=> Selenite + 3 NADPH + 5 H+ (R03596, EC 1.8.1.9). Catalysed by thioredoxin reductase (NADPH): trxB (SAI2T2_1005990).
* Methylselenic acid => Methaneselenol. 2 NADPH + 2 H+ + Methylselenic acid <=> 2 NADP+ + 2 H2O + Methaneselenol (R09372, EC 1.8.1.9). Catalysed by thioredoxin reductase (NADPH): trxB.
